One subsystem of P. pastoris model iMT1026 v3 (Ampholyt/ppa-yli-comparison), a genome-scale metabolic model of Komagataella phaffii GS115: 69 reactions and 16 genes.

1. Ceramidase (cer1_16), EC 3.5.1.23
   H2O + Ceramide-1 (Sphinganine:n-C16:0) -> Hexadecanoate + Sphinganine  (cytosol)
   Genes: PAS_chr2-2_0252 or PAS_c034_0025

2. Ceramide-1 synthase (24C), EC 2.3.1.24
   Sphinganine + Tetracosanoyl-CoA -> H+ + CoA + Ceramide-1 (Sphinganine:n-C24:0)  (cytosol)
   Genes: PAS_chr1-1_0358 or PAS_chr2-2_0193

3. Ceramidase (cer1_24), EC 3.5.1.23
   H2O + Ceramide-1 (Sphinganine:n-C24:0) -> Sphinganine + tetracosanoate  (cytosol)
   Genes: PAS_chr2-2_0252 or PAS_c034_0025

4. Ceramide-1 synthase (26C), EC 2.3.1.24
   Sphinganine + Hexacosanoyl-CoA -> H+ + CoA + Ceramide-1 (Sphinganine:n-C26:0)  (cytosol)
   Genes: PAS_chr1-1_0358 or PAS_chr2-2_0193

5. Ceramidase (cer1_26), EC 3.5.1.23
   H2O + Ceramide-1 (Sphinganine:n-C26:0) -> Sphinganine + hexacosanoate  (cytosol)
   Genes: PAS_chr2-2_0252 or PAS_c034_0025

6. Phytosphingosine synthesis, EC 1.14.13.169
   H+ + Oxygen + NADPH + Sphinganine -> H2O + NADP + Phytosphingosine  (cytosol)
   Genes: PAS_chr3_0425

7. Ceramide-2 synthase (24C), EC 2.3.1.24
   Tetracosanoyl-CoA + Phytosphingosine -> H+ + CoA + Phytoceramide(C18:C24)  (cytosol)
   Genes: PAS_chr1-1_0358 or PAS_chr2-2_0193

8. Ceramide-3 synthase (24C)
   H+ + Oxygen + NADPH + Phytoceramide(C18:C24) -> H2O + NADP + Ceramide-3 (Phytosphingosine:n-C24:0OH)  (cytosol)
   Genes: PAS_chr3_0535

9. Inositol phosphorylceramide synthase (ceramide-3, 24C), yeast-specific
   phosphatidyl-1D-myo-inositol, yeast-specific + Ceramide-3 (Phytosphingosine:n-C24:0OH) -> 1,2-Diacylglycerol, yeast-specific + Inositol phosphorylceramide, ceramide-3 (24C), yeast-specific  (cytosol)
   Genes: PAS_chr2-2_0330

10. inositol phosphorylceramide, ceramide-3 (24C) phospholipase C
   H2O + Inositol phosphorylceramide, ceramide-3 (24C), yeast-specific -> H+ + 1D-myo-Inositol 1-phosphate + Ceramide-3 (Phytosphingosine:n-C24:0OH)  (cytosol)
   Genes: PAS_chr4_0866

11. Inositol phosphorylceramide synthase (ceramide-2, 24C), yeast-specific
   phosphatidyl-1D-myo-inositol, yeast-specific + Phytoceramide(C18:C24) -> 1,2-Diacylglycerol, yeast-specific + Inositol phosphorylceramide, ceramide-2 (24C), yeast-specific  (cytosol)
   Genes: PAS_chr2-2_0330

12. inositol phosphorylceramide, ceramide-2 (24C) phospholipase C
   H2O + Inositol phosphorylceramide, ceramide-2 (24C), yeast-specific -> H+ + 1D-myo-Inositol 1-phosphate + Phytoceramide(C18:C24)  (cytosol)
   Genes: PAS_chr4_0866

13. Ceramidase (cer2_24), EC 3.5.1.23
   H2O + Phytoceramide(C18:C24) -> tetracosanoate + Phytosphingosine  (cytosol)
   Genes: PAS_chr2-2_0252 or PAS_c034_0025

14. Ceramide-2 synthase (26C), EC 2.3.1.24
   Hexacosanoyl-CoA + Phytosphingosine -> H+ + CoA + Phytoceramide(C18:C26)  (cytosol)
   Genes: PAS_chr1-1_0358 or PAS_chr2-2_0193

15. Ceramide-3 synthase (26C)
   H+ + Oxygen + NADPH + Phytoceramide(C18:C26) -> H2O + NADP + Ceramide-3 (Phytosphingosine:n-C26:0OH)  (cytosol)
   Genes: PAS_chr3_0535

16. Inositol phosphorylceramide synthase (ceramide-3, 26C), yeast-specific
   phosphatidyl-1D-myo-inositol, yeast-specific + Ceramide-3 (Phytosphingosine:n-C26:0OH) -> 1,2-Diacylglycerol, yeast-specific + Inositol phosphorylceramide, ceramide-3 (26C), yeast-specific  (cytosol)
   Genes: PAS_chr2-2_0330

17. inositol phosphorylceramide, ceramide-3 (26C) phospholipase C
   H2O + Inositol phosphorylceramide, ceramide-3 (26C), yeast-specific -> H+ + 1D-myo-Inositol 1-phosphate + Ceramide-3 (Phytosphingosine:n-C26:0OH)  (cytosol)
   Genes: PAS_chr4_0866

18. Inositol phosphoryceramide synthase (ceramide-2, 26C), yeast-specific
   phosphatidyl-1D-myo-inositol, yeast-specific + Phytoceramide(C18:C26) -> 1,2-Diacylglycerol, yeast-specific + Inositol phosphorylceramide, ceramide-2 (26C), yeast-specific  (cytosol)
   Genes: PAS_chr2-2_0330

19. inositol phosphorylceramide, ceramide-2 (26C) phospholipase C
   H2O + Inositol phosphorylceramide, ceramide-2 (26C), yeast-specific -> H+ + 1D-myo-Inositol 1-phosphate + Phytoceramide(C18:C26)  (cytosol)
   Genes: PAS_chr4_0866

20. Ceramidase (cer2_26), EC 3.5.1.23
   H2O + Phytoceramide(C18:C26) -> hexacosanoate + Phytosphingosine  (cytosol)
   Genes: PAS_chr2-2_0252 or PAS_c034_0025

21. sphingolipid long chain base kinase (phytosphingosine), EC 2.7.1.91
   ATP + Phytosphingosine -> H+ + ADP + Phytosphingosine 1-phosphate  (cytosol)
   Genes: PAS_chr3_0399

22. phytosphingosine phosphate lyase, EC 4.1.2.27
   Phytosphingosine 1-phosphate -> Ethanolamine phosphate + 2-Hydroxy-hexadecanal  (cytosol)
   Genes: PAS_chr4_0598

23. sphingolipid long chain base kinase (sphinganine), EC 2.7.1.91
   ATP + Sphinganine -> H+ + ADP + Sphinganine 1-phosphate  (cytosol)
   Genes: PAS_chr3_0399

24. sphinganine phosphate lyase, EC 4.1.2.27
   Sphinganine 1-phosphate -> Ethanolamine phosphate + Hexadecanal  (cytosol)
   Genes: PAS_chr4_0598

25. hexadecanal:NADP+ delta2-oxidoreductase, EC 1.3.1.27
   H+ + NADPH + Hexadecenal <-> NADP + Hexadecanal  (cytosol)
   Genes: PAS_chr2-1_0072

26. Ceramide-1 hydroxylase (26C), EC 1.14.13.169
   H+ + Oxygen + NADPH + Ceramide-1 (Sphinganine:n-C26:0) -> H2O + NADP + Phytoceramide(C18:C26)  (cytosol)
   Genes: PAS_chr3_0425

27. Ceramide-2' synthase (26C)
   H+ + Oxygen + NADPH + Ceramide-1 (Sphinganine:n-C26:0) -> H2O + NADP + Ceramide-2' (Sphinganine:n-C26:0OH)  (cytosol)
   Genes: PAS_chr3_0535

28. Inositol phosphorylceramide synthase (ceramide-1, 26C), yeast-specific
   Ceramide-1 (Sphinganine:n-C26:0) + phosphatidyl-1D-myo-inositol, yeast-specific -> 1,2-Diacylglycerol, yeast-specific + Inositol phosphorylceramide, ceramide-1 (26C), yeast-specific  (cytosol)
   Genes: PAS_chr2-2_0330

29. inositol phosphorylceramide, ceramide-1 (26C) phospholipase C
   H2O + Inositol phosphorylceramide, ceramide-1 (26C), yeast-specific -> H+ + 1D-myo-Inositol 1-phosphate + Ceramide-1 (Sphinganine:n-C26:0)  (cytosol)
   Genes: PAS_chr4_0866

30. Ceramide-1 hydroxylase (24C), EC 1.14.13.169
   H+ + Oxygen + NADPH + Ceramide-1 (Sphinganine:n-C24:0) -> H2O + NADP + Phytoceramide(C18:C24)  (cytosol)
   Genes: PAS_chr3_0425

31. Ceramide-2' synthase (24C)
   H+ + Oxygen + NADPH + Ceramide-1 (Sphinganine:n-C24:0) -> H2O + NADP + Ceramide-2' (Sphinganine:n-C24:0OH)  (cytosol)
   Genes: PAS_chr3_0535

32. Inositol phosphorylceramide synthase (ceramide-1, 24C), yeast-specific
   Ceramide-1 (Sphinganine:n-C24:0) + phosphatidyl-1D-myo-inositol, yeast-specific -> 1,2-Diacylglycerol, yeast-specific + Inositol phosphorylceramide, ceramide-1 (24C), yeast-specific  (cytosol)
   Genes: PAS_chr2-2_0330

33. inositol phosphorylceramide, ceramide-1 (24C) phospholipase C
   H2O + Inositol phosphorylceramide, ceramide-1 (24C), yeast-specific -> H+ + 1D-myo-Inositol 1-phosphate + Ceramide-1 (Sphinganine:n-C24:0)  (cytosol)
   Genes: PAS_chr4_0866

34. Ceramidase (cer1_18), EC 3.5.1.23
   H2O + Ceramide-1 (Sphinganine:n-C18:0) -> octadecanoate + Sphinganine  (cytosol)
   Genes: PAS_chr2-2_0252 or PAS_c034_0025

35. Ceramidase (cer16d4), EC 3.5.1.23
   H2O + Ceramide-1 (Sphinganine:n-C16:1) -> Hexadecanoate + sphingosine  (cytosol)
   Genes: PAS_chr2-2_0252 or PAS_c034_0025

36. Sphingosine kinase, EC 2.7.1.91
   ATP + sphingosine -> H+ + ADP + sphingosine 1-phosphate  (cytosol)
   Genes: PAS_chr3_0399

37. Sphingosine phosphate lyase, EC 4.1.2.27
   sphingosine 1-phosphate -> Ethanolamine phosphate + Hexadecenal  (cytosol)
   Genes: PAS_chr4_0598

38. Ceramidase (cer18d4), EC 3.5.1.23
   H2O + Ceramide-1 (Sphinganine:n-C18:1) -> octadecanoate + sphingosine  (cytosol)
   Genes: PAS_chr2-2_0252 or PAS_c034_0025

39. sphingoid base-phosphate phosphatase (sphingosine 1-phosphate), endoplasmic reticulum, EC 3.1.3.4
   H2O + sphingosine 1-phosphate -> Phosphate + sphingosine  (endoplasmic Reticulum)
   Genes: PAS_chr3_0597

40. mannose-(inositol-P)2-ceramide synthase (ceramide-1, 24C), yeast-specific
   phosphatidyl-1D-myo-inositol, yeast-specific + mannose-inositol phosphorylceramide, ceramide-1 (24C), yeast-specific -> 1,2-Diacylglycerol, yeast-specific + mannose-(inositol-P)2-ceramide, ceramide-1 (24C), yeast-specific  (cytosol)
   Genes: PAS_chr3_0735

41. Mannose-(inositol-P)2-ceramide, ceramide-1 (24C) phospholipase C
   H2O + mannose-(inositol-P)2-ceramide, ceramide-1 (24C), yeast-specific -> H+ + Ceramide-1 (Sphinganine:n-C24:0) + Mannose-(inositol-P)2  (cytosol)
   Genes: PAS_chr4_0866

42. mannose-(inositol-P)2-ceramide synthase (ceramide-1, 26C), yeast-specific
   phosphatidyl-1D-myo-inositol, yeast-specific + mannose-inositol phosphorylceramide, ceramide-1 (26C), yeast-specific -> 1,2-Diacylglycerol, yeast-specific + mannose-(inositol-P)2-ceramide, ceramide-1 (26C), yeast-specific  (cytosol)
   Genes: PAS_chr3_0735

43. Mannose-(inositol-P)2-ceramide, ceramide-1 (26C) phospholipase C
   H2O + mannose-(inositol-P)2-ceramide, ceramide-1 (26C), yeast-specific -> H+ + Ceramide-1 (Sphinganine:n-C26:0) + Mannose-(inositol-P)2  (cytosol)
   Genes: PAS_chr4_0866

44. mannose-(inositol-P)2-ceramide synthase (ceramide-2, 26C), yeast specific
   phosphatidyl-1D-myo-inositol, yeast-specific + mannose-inositol phosphorylceramide, ceramide-2 (24C), yeast-specific -> 1,2-Diacylglycerol, yeast-specific + mannose-(inositol-P)2-ceramide, ceramide-2 (24C), yeast-specific  (cytosol)
   Genes: PAS_chr3_0735

45. Mannose-(inositol-P)2-ceramide, ceramide-2 (24C) phospholipase C
   H2O + mannose-(inositol-P)2-ceramide, ceramide-2 (24C), yeast-specific -> H+ + Phytoceramide(C18:C24) + Mannose-(inositol-P)2  (cytosol)
   Genes: PAS_chr4_0866

46. mannose-(inositol-P)2-ceramide synthase (ceramide-2, 24C), yeast-specific
   phosphatidyl-1D-myo-inositol, yeast-specific + mannose-inositol phosphorylceramide, ceramide-2 (26C), yeast-specific -> 1,2-Diacylglycerol, yeast-specific + mannose-(inositol-P)2-ceramide, ceramide-2 (26C), yeast-specific  (cytosol)
   Genes: PAS_chr3_0735

47. Mannose-(inositol-P)2-ceramide, ceramide-2 (26C) phospholipase C
   H2O + mannose-(inositol-P)2-ceramide, ceramide-2 (26C), yeast-specific -> H+ + Phytoceramide(C18:C26) + Mannose-(inositol-P)2  (cytosol)
   Genes: PAS_chr4_0866

48. mannose-(inositol-P)2-ceramide synthase (ceramide-3, 24C), yeast specific
   phosphatidyl-1D-myo-inositol, yeast-specific + mannose-inositol phosphorylceramide, ceramide-3 (24C), yeast-specific -> 1,2-Diacylglycerol, yeast-specific + mannose-(inositol-P)2-ceramide, ceramide-3 (24C), yeast-specific  (cytosol)
   Genes: PAS_chr3_0735

49. Mannose-(inositol-P)2-ceramide, ceramide-3 (24C) phospholipase C
   H2O + mannose-(inositol-P)2-ceramide, ceramide-3 (24C), yeast-specific -> H+ + Ceramide-3 (Phytosphingosine:n-C24:0OH) + Mannose-(inositol-P)2  (cytosol)
   Genes: PAS_chr4_0866

50. mannose-(inositol-P)2-ceramide synthase (ceramide-3, 26C), yeast-specific
   phosphatidyl-1D-myo-inositol, yeast-specific + mannose-inositol phosphorylceramide, ceramide-3 (26C) -> 1,2-Diacylglycerol, yeast-specific + mannose-(inositol-P)2-ceramide, ceramide-3 (26C), yeast-specific  (cytosol)
   Genes: PAS_chr3_0735

51. Mannose-(inositol-P)2-ceramide, ceramide-3 (26C) phospholipase C
   H2O + mannose-(inositol-P)2-ceramide, ceramide-3 (26C), yeast-specific -> H+ + Ceramide-3 (Phytosphingosine:n-C26:0OH) + Mannose-(inositol-P)2  (cytosol)
   Genes: PAS_chr4_0866

52. Mannose-inositol phosphorylceramide, ceramide-1 (24C) phospholipase C
   H2O + mannose-inositol phosphorylceramide, ceramide-1 (24C), yeast-specific -> H+ + Ceramide-1 (Sphinganine:n-C24:0) + mannose-1D-myo-Inositol 1-phosphate  (cytosol)
   Genes: PAS_chr4_0866

53. Mannose-inositol phosphorylceramide, ceramide-1 (26C) phospholipase C
   H2O + mannose-inositol phosphorylceramide, ceramide-1 (26C), yeast-specific -> H+ + Ceramide-1 (Sphinganine:n-C26:0) + mannose-1D-myo-Inositol 1-phosphate  (cytosol)
   Genes: PAS_chr4_0866

54. Mannose-inositol phosphorylceramide, ceramide-2 (24C) phospholipase C
   H2O + mannose-inositol phosphorylceramide, ceramide-2 (24C), yeast-specific -> H+ + Phytoceramide(C18:C24) + mannose-1D-myo-Inositol 1-phosphate  (cytosol)
   Genes: PAS_chr4_0866

55. Mannose-inositol phosphorylceramide, ceramide-2 (26C) phospholipase C
   H2O + mannose-inositol phosphorylceramide, ceramide-2 (26C), yeast-specific -> H+ + Phytoceramide(C18:C26) + mannose-1D-myo-Inositol 1-phosphate  (cytosol)
   Genes: PAS_chr4_0866

56. Mannose-inositol phosphorylceramide, ceramide-3 (24C) phospholipase C
   H2O + mannose-inositol phosphorylceramide, ceramide-3 (24C), yeast-specific -> H+ + Ceramide-3 (Phytosphingosine:n-C24:0OH) + mannose-1D-myo-Inositol 1-phosphate  (cytosol)
   Genes: PAS_chr4_0866

57. Mannose-inositol phosphorylceramide, ceramide-3 (26C) phospholipase C
   H2O + mannose-inositol phosphorylceramide, ceramide-3 (26C) -> H+ + Ceramide-3 (Phytosphingosine:n-C26:0OH) + mannose-1D-myo-Inositol 1-phosphate  (cytosol)
   Genes: PAS_chr4_0866

58. sphingoid base-phosphate phosphatase (phytosphingosine 1-phosphate), endoplasmic reticulum, EC 3.1.3
   H2O + Phytosphingosine 1-phosphate -> Phosphate + Phytosphingosine  (endoplasmic Reticulum)
   Genes: PAS_chr3_0597

59. Ceramide-2 synthase (24C), endoplasmic reticular
   Tetracosanoyl-CoA + Phytosphingosine -> H+ + CoA + Phytoceramide(C18:C24)  (endoplasmic Reticulum)
   Genes: PAS_chr1-1_0358 or PAS_chr2-2_0252

60. alkaline ceramidase (ceramide-2), endoplasmic reticulum, EC 3.5.1.23
   H+ + CoA + Phytoceramide(C18:C24) -> Tetracosanoyl-CoA + Phytosphingosine  (endoplasmic Reticulum)
   Genes: PAS_chr2-2_0252

61. Ceramide-2 synthase (26C), endoplasmic reticular
   Hexacosanoyl-CoA + Phytosphingosine -> H+ + CoA + Phytoceramide(C18:C26)  (endoplasmic Reticulum)
   Genes: PAS_chr1-1_0358 or PAS_chr2-2_0252

62. alkaline ceramidase (ceramide-2), endoplasmic reticulum, EC 3.5.1.23
   H+ + CoA + Phytoceramide(C18:C26) -> Hexacosanoyl-CoA + Phytosphingosine  (endoplasmic Reticulum)
   Genes: PAS_chr2-2_0252

63. Ceramide-1 synthase (26C), endoplasmic reticular, EC 2.3.1.24
   Sphinganine + Hexacosanoyl-CoA -> H+ + CoA + Ceramide-1 (Sphinganine:n-C26:0)  (endoplasmic Reticulum)
   Genes: PAS_chr1-1_0358 or PAS_chr2-2_0252

64. alkaline ceramidase (ceramide-1), endoplasmic reticulum, EC 3.5.1.23
   H+ + CoA + Ceramide-1 (Sphinganine:n-C26:0) -> Sphinganine + Hexacosanoyl-CoA  (endoplasmic Reticulum)
   Genes: PAS_chr2-2_0252

65. Ceramide-1 synthase (24C), endoplasmic reticular, EC 2.3.1.24
   Sphinganine + Tetracosanoyl-CoA -> H+ + CoA + Ceramide-1 (Sphinganine:n-C24:0)  (endoplasmic Reticulum)
   Genes: PAS_chr1-1_0358 or PAS_chr2-2_0252

66. alkaline ceramidase (ceramide-1), endoplasmic reticulum, EC 3.5.1.23
   H+ + CoA + Ceramide-1 (Sphinganine:n-C24:0) -> Sphinganine + Tetracosanoyl-CoA  (endoplasmic Reticulum)
   Genes: PAS_chr2-2_0252

67. sphingoid base-phosphate phosphatase (sphinganine 1-phosphatase), endoplasmic reticulum, EC 3.1.3.4, 3.1.3.-
   H2O + Sphinganine 1-phosphate -> Phosphate + Sphinganine  (endoplasmic Reticulum)
   Genes: PAS_chr3_0597

68. serine C-palmitoyltransferase, EC 2.3.1.50
   H+ + L-Serine + Palmitoyl-CoA -> CO2 + CoA + 3-Dehydrosphinganine  (cytosol)
   Genes: PAS_FragB_0040 and PAS_chr3_0733

69. 3-Dehydrosphinganine reductase, EC 1.1.1.102
   H+ + NADPH + 3-Dehydrosphinganine -> NADP + Sphinganine  (cytosol)
   Genes: PAS_chr1-4_0149

Subsystem: Sphingolipid Metabolism